1792311.0 (lanl/friendlyNets): Pentose and glucuronate interconversions
Organism: Petroclostridium xylanilyticum
15 reactions and 22 genes.
The model file names no subsystems; reactions are grouped by the subsystem or pathway that their identifiers have in BiGG, VMH, KEGG or MetaCyc, so a group may be only a fragment of its pathway.

reaction | equation | compartment | EC | gene rule | PMID
ATP:D-ribulose 5-phosphotransferase | D-Ribulose + ATP => ADP + H+ + D-Ribulose5-phosphate | cytosol | 2.7.1.16, 2.7.1.47 | WP_094551727.1 | -
5-Dehydro-4-deoxy-D-glucuronate ketol-isomerase | 5-Dehydro-4-deoxy-D-glucuronate <=> 2,5-Diketo-3-deoxy-D-gluconate | cytosol | 5.3.1.17 | WP_094546073.1 | -
2-Dehydro-3-deoxy-D-gluconate:NAD+ 5-oxidoreductase | 2-keto-3-deoxygluconate + NAD <=> NADH + H+ + 2,5-Diketo-3-deoxy-D-gluconate | cytosol | 1.1.1.125, 1.1.1.127 | WP_094546075.1 or WP_094551074.1 | -
D-xylose aldose-ketose-isomerase | Xylose <=> D-Lyxulose | cytosol | 5.3.1.5 | WP_094546057.1 | -
ATP:D-xylulose 5-phosphotransferase | D-Lyxulose + ATP => D-Xylulose5-phosphate + ADP + H+ | cytosol | 2.7.1.17 | WP_094546053.1 or WP_094548618.1 or WP_094550605.1 or WP_094551912.1 or WP_094546142.1 | -
L-ribulose-5-phosphate 4-epimerase | L-ribulose-5-phosphate <=> D-Xylulose5-phosphate | cytosol | 5.1.3.4 | WP_094551731.1 | -
UTP:alpha-D-glucose-1-phosphate uridylyltransferase | UTP + Glucose-1-phosphate => PPi + UDP-glucose | cytosol | 2.7.7.9 | WP_094549467.1 | -
UDP-glucose:NAD+ 6-oxidoreductase | 2 NAD + H2O + UDP-glucose <=> 2 NADH + UDPglucuronate + 3 H+ | cytosol | 1.1.1.22 | WP_094549475.1 | -
ATP:L-ribulose 5-phosphotransferase | L-Ribulose + ATP => ADP + H+ + L-ribulose-5-phosphate | cytosol | 2.7.1.16 | WP_094551727.1 | -
D-Altronate:NAD+ 3-oxidoreductase | D-Altronate + NAD <=> D-Tagaturonate + NADH + H+ | cytosol | 1.1.1.58 | WP_094546061.1 | -
ATP:L-xylulose 1-phosphotransferase | L-Lyxulose + ATP => L-Xylulose 1-phosphate + ADP + H+ | cytosol | 2.7.1.5 | WP_094548549.1 or WP_094548507.1 | -
D-altronate hydro-lyase (2-dehydro-3-deoxy-D-gluconate-forming) | D-Altronate => H2O + 2-keto-3-deoxygluconate | cytosol | 4.2.1.7 | WP_094546059.1 | -
D-Mannonate:NAD+ 5-oxidoreductase | D-Mannonate + NAD <=> D-Fructuronate + NADH + H+ | cytosol | 1.1.1.57 | WP_094545871.1 or WP_094548220.1 | -
D-mannonate hydro-lyase | D-Mannonate => H2O + 2-keto-3-deoxygluconate | cytosol | 4.2.1.8 | WP_094548222.1 or WP_094545875.1 | -
L-lyxose aldose-ketose-isomerase | L-Lyxulose <=> L-Lyxose | cytosol | 5.3.1.- | WP_094548545.1 | -